One subsystem of Generic genome-scale metabolic model of Homo sapiens (QuantitativeBiology/ai-hackathon-humangem), a genome-scale metabolic model of Homo sapiens: 12 reactions and 15 genes.

reaction | equation | compartment | EC | gene rule | PMID
very-long-chain 3-oxoacyl-CoA synthase (heptadecanoyl-CoA) | H+ + heptadecanoyl-CoA + malonyl-CoA => 3-oxononadecanoyl-CoA + CO2 + CoA | cytosol | 2.3.1.199 | ELOVL5 or ELOVL1 or ELOVL4 or ELOVL3 or ELOVL7 or ELOVL6 or ELOVL2 | 10479480
hydroxysteroid 17-beta dehydrogenase (3-oxononadecanoyl-CoA) | 3-oxononadecanoyl-CoA + H+ + NADPH => 3-hydroxynonadecanoyl-CoA + NADP+ | cytosol | 1.1.1.330 | HSD17B12 | 10479480
very-long-chain (3R)-3-hydroxyacyl-CoA dehydratase (3-hydroxynonadecanoyl-CoA) | 3-hydroxynonadecanoyl-CoA => (2E)-nonadecenoyl-CoA + H2O | cytosol | 4.2.1.134 | HACD3 or HIGD2A or HACD1 or HACD4 or HACD2 | 10479480
very-long-chain enoyl-CoA reductase ((2E)-nonadecenoyl-CoA) | (2E)-nonadecenoyl-CoA + H+ + NADPH => NADP+ + nonadecanoyl-CoA | cytosol | 1.3.1.93 | TECR or TECRL | 10479480
very-long-chain 3-oxoacyl-CoA synthase (malonyl-CoA) | H+ + malonyl-CoA + nonadecanoyl-CoA => 3-oxoheneicosanoyl-CoA + CO2 + CoA | cytosol | 2.3.1.199 | ELOVL5 or ELOVL1 or ELOVL4 or ELOVL3 or ELOVL7 or ELOVL6 or ELOVL2 | 10479480
hydroxysteroid 17-beta dehydrogenase (3-oxoheneicosanoyl-CoA) | 3-oxoheneicosanoyl-CoA + H+ + NADPH => 3-hydroxyheneicosanoyl-CoA + NADP+ | cytosol | 1.1.1.330 | HSD17B12 | 10479480
very-long-chain (3R)-3-hydroxyacyl-CoA dehydratase (3-hydroxyheneicosanoyl-CoA) | 3-hydroxyheneicosanoyl-CoA => (2E)-heneicosenoyl-CoA + H2O | cytosol | 4.2.1.134 | HACD3 or HIGD2A or HACD1 or HACD4 or HACD2 | 10479480
very-long-chain enoyl-CoA reductase ((2E)-heneicosenoyl-CoA) | (2E)-heneicosenoyl-CoA + H+ + NADPH => heneicosanoyl-CoA + NADP+ | cytosol | 1.3.1.93 | TECR or TECRL | 10479480
very-long-chain 3-oxoacyl-CoA synthase (heneicosanoyl-CoA) | H+ + heneicosanoyl-CoA + malonyl-CoA => 3-oxotricosanoyl-CoA + CO2 + CoA | cytosol | 2.3.1.199 | ELOVL5 or ELOVL1 or ELOVL4 or ELOVL3 or ELOVL7 or ELOVL6 or ELOVL2 | 10479480
hydroxysteroid 17-beta dehydrogenase (3-oxotricosanoyl-CoA) | 3-oxotricosanoyl-CoA + H+ + NADPH => 3-hydroxytricosanoyl-CoA + NADP+ | cytosol | 1.1.1.330 | HSD17B12 | 10479480
very-long-chain (3R)-3-hydroxyacyl-CoA dehydratase (3-hydroxytricosanoyl-CoA) | 3-hydroxytricosanoyl-CoA => (2E)-tricosenoyl-CoA + H2O | cytosol | 4.2.1.134 | HACD3 or HACD1 or HACD4 or HACD2 | 10479480
trans-2,3-enoyl-CoA reductase ((2E)-tricosenoyl-CoA) | (2E)-tricosenoyl-CoA + H+ + NADPH => NADP+ + tricosanoyl-CoA | cytosol | 1.3.1.93 | TECR | 10479480

Genes: ELOVL5, ELOVL1, ELOVL4, ELOVL3, ELOVL7, ELOVL6, ELOVL2, HSD17B12, HACD3, HIGD2A, HACD1, HACD4, HACD2, TECR, TECRL

Subsystem: Fatty acid elongation (odd-chain)